Reactions with no subsystem in Pedobacter heparinus (strain ATCC 13125 / DSM 2366 / NCIB 9290) (part 1 of 5)
Subsystem of Path2Models BMID000000140907, a genome-scale metabolic model of Pedobacter heparinus (strain ATCC 13125 / DSM 2366 / NCIB 9290). It holds 672 reactions and 608 genes.

reaction | equation | compartment | EC | gene rule | PMID
MNXR4427_i: methanol:hydrogen-peroxide oxidoreductase | 2 H2O + formaldehyde <-> methanol + hydrogen peroxide | intracellular | 1.11.1.21, 1.11.1.6, 1.11.1.7 | Phep_3261 or Phep_1517 | -
MNXR37225_i | H2O + a pectin <-> methanol + a pectate | intracellular | 3.1.1.11 | MetaCyc_GHL9_1160_MONOMER or MetaCyc_GHL9_1168_MONOMER | -
MNXR20019_i | a pectate <-> a pectate + a pectate oligosaccharide with 4-(4-deoxy-α-D-galact-4-enuronosyl)-D-galacturonate end | intracellular | 4.2.2.2 | MetaCyc_GHL9_1170_MONOMER | -
MNXR22497_i | methanol + a homogalacturonan <-> methylesterified 1,4-α-D-galacturonosyl + H2O | intracellular | 3.1.1.11 | MetaCyc_GHL9_1160_MONOMER or MetaCyc_GHL9_1168_MONOMER | -
MNXR62022_i | methanol + peptidyl-glutamate <-> a protein-L-glutamate--O5-methyl-ester + H2O | intracellular | 3.1.1.61 | MetaCyc_GHL9_4298_MONOMER | -
MNXR61903_i | S-adenosyl-L-methionine + peptidyl-glutamate <-> a protein-L-glutamate--O5-methyl-ester + S-adenosyl-L-homocysteine | intracellular | 2.1.1.80 | MetaCyc_GHL9_4299_MONOMER or MetaCyc_GHL9_591_MONOMER | -
MNXR59168_i: S-adenosyl-L-methionine:tRNA 5-methylaminomethyl-2-thiouridine methyltransferase | H(+) + S-adenosyl-L-homocysteine + tRNA containing 5-methylaminomethyl-2-thiouridylate <-> S-adenosyl-L-methionine + a tRNA containing 5-aminomethyl-2-thiouridine | intracellular | 2.1.1.61 | MetaCyc_GHL9_2207_MONOMER | -
MNXR49040_i | H(+) + biotin + 2 5'-deoxyadenosine + 2 L-methionine zwitterion + an unsulfurated sulfur acceptor <-> dethiobiotin(1-) + 2 S-adenosyl-L-methionine + S-sulfanyl-[acceptor] | intracellular | 2.8.1.6 | MetaCyc_GHL9_2191_MONOMER | -
MNXR49618_i | an L-cysteine desulfurase + S-sulfanyl-[acceptor] <-> an [L-cysteine desulfurase]-S-sulfanyl-L-cysteine + a sulfur acceptor | intracellular | - | MetaCyc_GHL9_1430_MONOMER or MetaCyc_GHL9_1582_MONOMER | -
MNXR22265_i | AMP + an L-cysteine desulfurase + a thiocarboxy-adenylated-[ThiS-Protein] <-> an [L-cysteine desulfurase]-S-sulfanyl-L-cysteine + a carboxy-adenylated-[ThiS sulfur-carrier protein] | intracellular | - | - | -
MNXR24160_i | L-cysteine zwitterion + an L-cysteine desulfurase <-> L-alanine zwitterion + an [L-cysteine desulfurase]-S-sulfanyl-L-cysteine | intracellular | 2.8.1.7 | MetaCyc_GHL9_1430_MONOMER or MetaCyc_GHL9_1582_MONOMER | -
MNXR37414_i | H(+) + a pimelyl-[acp] + L-alanine zwitterion <-> 8-amino-7-oxononanoic acid zwitterion + CO(2) + holo-[acyl-carrier protein] | intracellular | 2.3.1.47 | MetaCyc_GHL9_1932_MONOMER or MetaCyc_GHL9_3357_MONOMER | -
MNXR38093_i | H(+) + UDP-2,3-bis(3-hydroxytetradecanoyl)-D-glucosamine(2-) + holo-[acyl-carrier protein] <-> UDP-3-O-[(3R)-3-hydroxytetradecanoyl]-D-glucosamine(1-) + an (3R)-3-hydroxymyristoyl-[acp] | intracellular | 2.3.1.191 | MetaCyc_GHL9_4333_MONOMER | -
MNXR23879_i | H2O + a trans tetradec-2-enoyl-[acp] <-> an (3R)-3-hydroxymyristoyl-[acp] | intracellular | 4.2.1.59 | MetaCyc_GHL9_4332_MONOMER | -
MNXR23878_i | H(+) + NADPH + a 3-oxo-myristoyl-[acp] <-> NADP(+) + an (3R)-3-hydroxymyristoyl-[acp] | intracellular | 1.1.1.100 | - | -
MNXR38095_i | UDP-N-acetyl-alpha-D-glucosamine(2-) + an (3R)-3-hydroxymyristoyl-[acp] <-> UDP-3-O-[(3R)-3-hydroxytetradecanoyl]-N-acetyl-alpha-D-glucosamine + holo-[acyl-carrier protein] | intracellular | 2.3.1.129 | MetaCyc_GHL9_4331_MONOMER | -
MNXR37884_i | CO(2) + a 3-oxo-myristoyl-[acp] + holo-[acyl-carrier protein] <-> a dodecanoyl-[acp] + a malonyl-[acp] | intracellular | 2.3.1.41 | MetaCyc_GHL9_28_MONOMER or MetaCyc_GHL9_224_MONOMER or MetaCyc_GHL9_2526_MONOMER or MetaCyc_GHL9_3868_MONOMER | -
MNXR37881_i | CO(2) + a 3-oxo-octanoyl-[acp] + holo-[acyl-carrier protein] <-> a malonyl-[acp] + a hexanoyl-[acp] | intracellular | 2.3.1.41 | MetaCyc_GHL9_28_MONOMER or MetaCyc_GHL9_224_MONOMER or MetaCyc_GHL9_2526_MONOMER or MetaCyc_GHL9_3868_MONOMER | -
MNXR24531_i | CoA + CO(2) + a 3-oxo-behenoyl-[acp] <-> icosanoyl-CoA(4-) + a malonyl-[acp] | intracellular | 2.3.1.41 | MetaCyc_GHL9_1630_MONOMER or MetaCyc_GHL9_1659_MONOMER or MetaCyc_GHL9_4246_MONOMER or MetaCyc_GHL9_28_MONOMER or MetaCyc_GHL9_224_MONOMER or MetaCyc_GHL9_2526_MONOMER or MetaCyc_GHL9_3868_MONOMER | -
MNXR37882_i | CO(2) + a 3-oxo-decanoyl-[acp] + holo-[acyl-carrier protein] <-> an octanoyl-[acp] + a malonyl-[acp] | intracellular | 2.3.1.41 | MetaCyc_GHL9_28_MONOMER or MetaCyc_GHL9_224_MONOMER or MetaCyc_GHL9_2526_MONOMER or MetaCyc_GHL9_3868_MONOMER | -
MNXR23950_i | H(+) + NADH(2-) + a trans oct-2-enoyl-[acp] <-> an octanoyl-[acp] + NAD(+) | intracellular | 1.3.1.9 | - | -
MNXR63794_i | H(+) + an octanoyl-[acp] + malonyl-CoA <-> CoA + CO(2) + a 3-oxo-decanoyl-[acp] | intracellular | 2.3.1.41 | MetaCyc_GHL9_1659_MONOMER or MetaCyc_GHL9_28_MONOMER or MetaCyc_GHL9_224_MONOMER or MetaCyc_GHL9_2526_MONOMER or MetaCyc_GHL9_3868_MONOMER | -
MNXR23871_i | H(+) + NADPH + a 3-oxo-decanoyl-[acp] <-> NADP(+) + an (R)-3-hydroxydecanoyl-[acp] | intracellular | 1.1.1.100 | - | -
MNXR20342_i | H2O + a trans-Δ2-decenoyl-[acp] <-> an (R)-3-hydroxydecanoyl-[acp] | intracellular | 4.2.1.59 | - | -
MNXR20331_i | H(+) + a trans-2-enoyl-[acyl-carrier protein] + NADPH <-> NADP(+) + a 2,3,4-saturated fatty acyl-[acp] | intracellular | 1.3.1.10 | - | -
MNXR20330_i | H(+) + NADH(2-) + a trans-2-enoyl-[acyl-carrier protein] <-> a 2,3,4-saturated fatty acyl-[acp] + NAD(+) | intracellular | 1.3.1.9 | MetaCyc_GHL9_1149_MONOMER | -
MNXR36837_i | CO(2) + a 3-oxoacyl-[acp] + holo-[acyl-carrier protein] <-> a 2,3,4-saturated fatty acyl-[acp] + a malonyl-[acp] | intracellular | 2.3.1.41 | MetaCyc_GHL9_1630_MONOMER or MetaCyc_GHL9_4246_MONOMER or MetaCyc_GHL9_28_MONOMER or MetaCyc_GHL9_224_MONOMER or MetaCyc_GHL9_2526_MONOMER or MetaCyc_GHL9_3868_MONOMER | -
MNXR37883_i | CO(2) + a 3-oxo-dodecanoyl-[acp] + holo-[acyl-carrier protein] <-> a decanoyl-[acp] + a malonyl-[acp] | intracellular | 2.3.1.41 | MetaCyc_GHL9_28_MONOMER or MetaCyc_GHL9_224_MONOMER or MetaCyc_GHL9_2526_MONOMER or MetaCyc_GHL9_3868_MONOMER | -
MNXR23951_i | H(+) + NADH(2-) + a trans-Δ2-decenoyl-[acp] <-> a decanoyl-[acp] + NAD(+) | intracellular | 1.3.1.9 | - | -
MNXR63795_i | H(+) + a decanoyl-[acp] + malonyl-CoA <-> CoA + CO(2) + a 3-oxo-dodecanoyl-[acp] | intracellular | 2.3.1.41 | MetaCyc_GHL9_1659_MONOMER or MetaCyc_GHL9_28_MONOMER or MetaCyc_GHL9_224_MONOMER or MetaCyc_GHL9_2526_MONOMER or MetaCyc_GHL9_3868_MONOMER | -
MNXR23874_i | H(+) + NADPH + a 3-oxo-dodecanoyl-[acp] <-> a (R)-3-hydroxydodecanoyl-[acp] + NADP(+) | intracellular | 1.1.1.100 | - | -
MNXR23875_i | H2O + a trans dodec-2-enoyl-[acp] <-> a (R)-3-hydroxydodecanoyl-[acp] | intracellular | 4.2.1.59 | - | -
MNXR3146_i | H(+) + (S)-2-hydroxy-2-ethyl-3-oxobutanoate + NADPH <-> (2R,3R)-2,3-dihydroxy-3-methylpentanoate + NADP(+) | intracellular | 1.1.1.86 | MetaCyc_GHL9_3459_MONOMER | -
RXN-14023 | glycolaldehyde + H(+) + NADPH <-> ethylene glycol + NADP(+) | intracellular | - | MetaCyc_GHL9_1253_MONOMER or MetaCyc_GHL9_2122_MONOMER or MetaCyc_GHL9_2294_MONOMER or MetaCyc_GHL9_2442_MONOMER or MetaCyc_GHL9_4321_MONOMER | -
MNXR62516_i | H(+) + H(+) + apo-4'-lycopenoate + NADPH <-> apo-4'-lycopenal + H2O + NADP(+) | intracellular | 1.2.1.- | MetaCyc_GHL9_1253_MONOMER or MetaCyc_GHL9_2122_MONOMER or MetaCyc_GHL9_2294_MONOMER or MetaCyc_GHL9_2442_MONOMER or MetaCyc_GHL9_4321_MONOMER | -
MNXR24132_i | H(+) + a trans-Δ3-cis-Δ5-dodecenoyl-[acp] + NADPH <-> a cis-Δ5-dodecenoyl-[acp] + NADP(+) | intracellular | 1.3.1.10 | - | -
MNXR37315_i | a 3-oxo-cis-Δ7-tetradecenoyl-[acp] + CO(2) + holo-[acyl-carrier protein] <-> a cis-Δ5-dodecenoyl-[acp] + a malonyl-[acp] | intracellular | 2.3.1.41 | MetaCyc_GHL9_1659_MONOMER or MetaCyc_GHL9_28_MONOMER or MetaCyc_GHL9_224_MONOMER or MetaCyc_GHL9_2526_MONOMER or MetaCyc_GHL9_3868_MONOMER | -
MNXR64018_i | a cis-delta19-C38:1-[acp] + a malonyl-[acp] <-> a cis-delta21-3-oxo-C40:1-[acp] + CO(2) + holo-[acyl-carrier protein] | intracellular | 2.3.1.41 | MetaCyc_GHL9_28_MONOMER or MetaCyc_GHL9_224_MONOMER or MetaCyc_GHL9_2526_MONOMER or MetaCyc_GHL9_3868_MONOMER | -
MNXR64043_i | H(+) + a cis-delta21-3-oxo-C40:1-[acp] + NADPH <-> a cis-delta21-3-hydroxyC40:1-[acp] + NADP(+) | intracellular | 1.1.1.100 | - | -
MNXR7114_i: aldehyde:NADP+ oxidoreductase | H2O + aldehyde + NADP(+) <-> 2 H(+) + NADPH + fatty acid anion | intracellular | 1.2.1.4, 1.2.1.5 | MetaCyc_GHL9_1253_MONOMER or MetaCyc_GHL9_2122_MONOMER or MetaCyc_GHL9_2294_MONOMER or MetaCyc_GHL9_2442_MONOMER or MetaCyc_GHL9_4321_MONOMER | -
MNXR6741_i: Acyl phosphate phosphohydrolase | H(+) + fatty acid anion + phosphate <-> acyl monophosphate + H2O | intracellular | 3.6.1.7 | MetaCyc_GHL9_3894_MONOMER | -
MNXR59173_i: Carboxylic-ester hydrolase | H(+) + fatty acid anion + a primary alcohol <-> carboxylic ester + H2O | intracellular | 3.1.1.1 | MetaCyc_GHL9_89_MONOMER or MetaCyc_GHL9_1704_MONOMER or MetaCyc_GHL9_3689_MONOMER | -
MNXR61872_i | H2O + an N-acylated aliphatic-L-amino acid <-> fatty acid anion + an aliphatic L-amino acid | intracellular | 3.5.1.14 | MetaCyc_GHL9_274_MONOMER | -
MNXR56260_i: NADPH:acceptor oxidoreductase | H(+) + NADPH + an oxidized electron acceptor <-> AH2 + NADP(+) | intracellular | 1.6.99.1, 1.6.99.6 | MetaCyc_GHL9_958_MONOMER | -
MNXR56677_i: succinate:acceptor oxidoreductase | AH2 + fumarate(2-) <-> succinate(2-) + an oxidized electron acceptor | intracellular | 1.3.99.1 | Phep_0210 or Phep_0211 or Phep_0212 or Phep_3263 or Phep_3264 or Phep_3265 or MetaCyc_GHL9_213_MONOMER or MetaCyc_GHL9_3299_MONOMER or MetaCyc_GHL9_212_MONOMER | -
MNXR56309_i: NADH:acceptor oxidoreductase | H(+) + NADH(2-) + an oxidized electron acceptor <-> AH2 + NAD(+) | intracellular | 1.6.99.3, 1.6.99.5 | MetaCyc_GHL9_4125_MONOMER or MetaCyc_GHL9_4129_MONOMER or MetaCyc_GHL9_4128_MONOMER or MetaCyc_GHL9_1436_MONOMER or MetaCyc_GHL9_4126_MONOMER or MetaCyc_GHL9_4130_MONOMER or MetaCyc_GHL9_4132_MONOMER | -
MNXR62255_i | 2 H(+) + ascorbate + an oxidized electron acceptor <-> AH2 + Ascorbate radical | intracellular | - | - | -
MNXR63289_i | H(+) + 2-acetyllactate + an oxidized electron acceptor <-> CO(2) + butane-2,3-dione + AH2 | intracellular | - | - | -
MNXR61456_i | 2 H2O + an oleoyl-[acp] + an oxidized electron acceptor <-> AH2 + dioxygen + a stearoyl-[acp] | intracellular | 1.14.19.2 | MetaCyc_GHL9_1178_MONOMER | -
MNXR63686_i | H(+) + 2-dehydro-L-idonate + AH2 <-> L-sorbosone 2,6-lactone + H2O + an oxidized electron acceptor | intracellular | 1.1.1.- | MetaCyc_GHL9_453_MONOMER | -
MNXR63616_i | L-xylo-hexos-2-ulose <-> L-sorbosone 2,6-lactone | intracellular | - | - | -
MNXR63618_i | H(+) + ascorbate + AH2 <-> L-sorbosone 1,4-lactone + an oxidized electron acceptor | intracellular | - | MetaCyc_GHL9_453_MONOMER | -
MNXR63617_i | L-xylo-hexos-2-ulose <-> L-sorbosone 1,4-lactone | intracellular | - | - | -
MNXR61977_i | 2 H(+) + 3 AH2 + heme b + 3 dioxygen <-> Fe(2+) + 3 H2O + biliverdin(2-) + carbon monoxide + 3 an oxidized electron acceptor | intracellular | 1.14.99.3 | MetaCyc_GHL9_3966_MONOMER | -
MNXR57577_i | 3 H(+) + 5'-deoxyadenosine + formate + L-methionine zwitterion + 4-amino-2-methyl-5-phosphonatomethylpyrimidine(2-) + carbon monoxide <-> S-adenosyl-L-methionine + 5-amino-1-(5-phosphonato-D-ribosyl)imidazol-3-ium | intracellular | 4.1.99.17 | MetaCyc_GHL9_2490_MONOMER | -
MNXR8095_i: S-adenosyl-L-methionine:fluoride adenosyltransferase | 5'-deoxy-5'-fluoroadenosine + L-methionine zwitterion <-> S-adenosyl-L-methionine + fluoride | intracellular | 2.5.1.63 | - | -
MNXR710_i | H(+) + S-adenosyl-L-homocysteine + menaquinol-8 <-> S-adenosyl-L-methionine + 2-demethylmenaquinol-8 | intracellular | 2.1.1.163 | MetaCyc_GHL9_988_MONOMER | -
MNXR24845_i | S-adenosyl-L-homocysteine + N7-methylguanine46 in tRNA <-> guanine46 in tRNA + S-adenosyl-L-methionine | intracellular | 2.1.1.33 | MetaCyc_GHL9_4271_MONOMER | -
MNXR441_i: S-adenosyl-L-methionine:(E)-prop-1-ene-1,2,3-tricarboxylate 2'-O-methyltransferase | trans-aconitate(3-) + S-adenosyl-L-methionine <-> S-adenosyl-L-homocysteine + (2E)-3-(methoxycarbonyl)pent-2-enedioate(2-) | intracellular | 2.1.1.144 | MetaCyc_GHL9_3092_MONOMER | -
MNXR6043_i | S-adenosyl-L-homocysteine + precorrin-2(7-) <-> S-adenosyl-L-methionine + precorrin-1(8-) | intracellular | 2.1.1.107 | MetaCyc_GHL9_416_MONOMER or MetaCyc_GHL9_4252_MONOMER | -
MNXR5475_i: S-adenosyl-L-methionine:uroporphyrinogen-III C-methyltransferase | H(+) + S-adenosyl-L-homocysteine + precorrin-1(8-) <-> S-adenosyl-L-methionine + uroporphyrinogen III(8-) | intracellular | 2.1.1.107 | MetaCyc_GHL9_3125_MONOMER | -
MNXR19361_i | H(+) + S-adenosyl-L-homocysteine + a protein L-β-isoaspartate α-methyl ester <-> S-adenosyl-L-methionine + a [protein]-L-β-isoaspartate | intracellular | 2.1.1.77 | MetaCyc_GHL9_1570_MONOMER | -
MNXR63990_i | 2 5'-deoxyadenosine + 2 L-methionine zwitterion + a [lipoyl-carrier protein] N6-lipoyl-L-lysine <-> 2 S-adenosyl-L-methionine + a [lipoyl-carrier protein] N6-octanoyl-L-lysine + 2 hydrogen sulfide | intracellular | 2.8.1.8 | MetaCyc_GHL9_517_MONOMER | -
MNXR63877_i | ATP + octanoate + lipoylprotein <-> diphosphate(3-) + AMP + a [lipoyl-carrier protein] N6-octanoyl-L-lysine | intracellular | - | - | -
MNXR63989_i | an octanoyl-[acp] + lipoylprotein <-> a [lipoyl-carrier protein] N6-octanoyl-L-lysine + holo-[acyl-carrier protein] | intracellular | 2.3.1.181 | MetaCyc_GHL9_230_MONOMER | -
MNXR37887_i | H2O + a palmitoyl-[acp] <-> H(+) + palmitate + holo-[acyl-carrier protein] | intracellular | 3.1.2.14 | - | -
RXN3O-1803 | a palmitoyl-[acp] + a malonyl-[acp] <-> a 3-oxo-stearoyl-[acp] + CO(2) + holo-[acyl-carrier protein] | intracellular | - | MetaCyc_GHL9_28_MONOMER or MetaCyc_GHL9_224_MONOMER or MetaCyc_GHL9_2526_MONOMER or MetaCyc_GHL9_3868_MONOMER | -
MNXR63788_i | H(+) + a palmitoyl-[acp] + malonyl-CoA <-> a 3-oxo-stearoyl-[acp] + CoA + CO(2) | intracellular | 2.3.1.41 | MetaCyc_GHL9_1659_MONOMER or MetaCyc_GHL9_28_MONOMER or MetaCyc_GHL9_224_MONOMER or MetaCyc_GHL9_2526_MONOMER or MetaCyc_GHL9_3868_MONOMER | -
MNXR23932_i | H(+) + a 3-oxo-stearoyl-[acp] + NADPH <-> a (R)-3-hydroxystearoyl-[acp] + NADP(+) | intracellular | 1.1.1.100 | MetaCyc_GHL9_700_MONOMER | -
MNXR23933_i | a trans-octadec-2-enoyl-[acp] + H2O <-> a (R)-3-hydroxystearoyl-[acp] | intracellular | 4.2.1.59 | - | -
MNXR60400_i: NADPH:quinone oxidoreductase | H(+) + a quinone + NADPH <-> a quinol + NADP(+) | intracellular | 1.6.5.10, 1.6.5.2 | MetaCyc_GHL9_958_MONOMER | -
MNXR37177_i | a quinone + (S)-malate <-> a quinol + oxaloacetate | intracellular | 1.1.5.4 | MetaCyc_GHL9_875_MONOMER or MetaCyc_GHL9_1040_MONOMER or MetaCyc_GHL9_3565_MONOMER or MetaCyc_GHL9_3884_MONOMER or MetaCyc_GHL9_2364_MONOMER | -
MNXR1171_i: citrate oxaloacetate-lyase (forming acetate from the pro-S carboxymethyl group of citrate) | citrate <-> acetate + oxaloacetate | intracellular | 4.1.3.6 | Phep_2053 | -
MNXR15807_i: O3-acetyl-L-serine:thiosulfate 2-amino-2-carboxyethyltransferase (reducing, L-cysteine-forming) | H(+) + thioredoxin + trioxidosulfanidosulfate(1-) + O-acetyl-L-serine zwitterion <-> thioredoxin disulfide + acetate + L-cysteine zwitterion + HSO(3)(-) | intracellular | 2.5.1.47, 2.5.1.49, 4.2.99.8 | Phep_1609 or Phep_2362 or Phep_1875 | -
MNXR585_i: O-acetyl-L-homoserine:methanethiol 3-amino-3-carboxypropyltransferase | H(+) + acetate + L-methionine zwitterion <-> methanethiol + O-acetyl-L-homoserine zwitterion | intracellular | 2.5.1.49, 4.2.99.10 | MetaCyc_GHL9_1896_MONOMER | -
RXN-14007 | 1-methylthio-xylulose 5-phosphate: C6H11O7PS + 2 H(+) <-> 1-deoxy-D-xylulose 5-phosphate(2-) + methanethiol | intracellular | - | - | -
MNXR17318_i: R07464 | 4-methyl-5-(2-phosphonatooxyethyl)thiazole(2-) <-> C15815 + 1-deoxy-D-xylulose 5-phosphate(2-) + L-tyrosine zwitterion | intracellular | - | Phep_2470 or Phep_2471 | -
MNXR17319_i: R07465 | 2-iminoacetate + C15815 + L-tyrosine zwitterion <-> 4-methyl-5-(2-phosphonatooxyethyl)thiazole(2-) | intracellular | - | Phep_2470 | -
MNXR24802_i | 2-iminoacetate + 1-deoxy-D-xylulose 5-phosphate(2-) + a thiocarboxy-adenylated-[ThiS-Protein] <-> a ThiS sulfur-carrier protein + 2 H2O + (R,Z)- 2-(2-carboxy-4-methylthiazol-5(2H)-ylidene)ethyl phosphate | intracellular | 2.8.1.10 | - | -
MNXR24017_i | diphosphate(3-) + a carboxy-adenylated-[ThiS sulfur-carrier protein] <-> a ThiS sulfur-carrier protein + ATP | intracellular | 2.7.7.73 | - | -
MNXR62641_i | 2 H(+) + 2-Methyl-4-amino-5-hydroxymethylpyrimidine diphosphate + (R,Z)- 2-(2-carboxy-4-methylthiazol-5(2H)-ylidene)ethyl phosphate <-> diphosphate(3-) + CO(2) + thiamine(1+) monophosphate(2-) | intracellular | 2.5.1.3 | MetaCyc_GHL9_120_MONOMER or MetaCyc_GHL9_2493_MONOMER | -
MNXR48459_i: 3-methyl-2-oxobutanoate:[dihydrolipoyllysine-residue (2-methylpropanoyl)transferase] lipoyllysine 2-oxidoreductase (decarboxylating, acceptor-2-methylpropanoylating) | H(+) + 3-methyl-2-oxobutanoate + Enzyme N6-(lipoyl)lysine <-> CO(2) + [Dihydrolipoyllysine-residue (2-methylpropanoyl)transferase] S-(2-methylpropanoyl)dihydrolipoyllysine | intracellular | 1.2.4.4 | Phep_3824 | -
MNXR48658_i: (S)-3-Methyl-2-oxopentanoate:[dihydrolipoyllysine-residue (2-methylpropanoyl)transferase] lipoyllysine 2-oxidoreductase (decarboxylating, acceptor-2-methylpropanoylating) | H(+) + (S)-3-methyl-2-oxovalerate + Enzyme N6-(lipoyl)lysine <-> CO(2) + [Dihydrolipoyllysine-residue (2-methylpropanoyl)transferase] S-(2-methylbutanoyl)dihydrolipoyllysine | intracellular | 1.2.4.4 | Phep_3824 | -
MNXR48460_i: 4-methyl-2-oxopentanoate:[dihydrolipoyllysine-residue (2-methylpropanoyl)transferase] lipoyllysine 2-oxidoreductase (decarboxylating, acceptor-2-methylpropanoylating) | H(+) + 4-methyl-2-oxopentanoate + Enzyme N6-(lipoyl)lysine <-> CO(2) + [Dihydrolipoyllysine-residue (2-methylpropanoyl)transferase] S-(3-methylbutanoyl)dihydrolipoyllysine | intracellular | 1.2.4.4 | Phep_3824 | -
MNXR4132_i: pyruvate:NAD+ 2-oxidoreductase (CoA-acetylating) | CoA + pyruvate + NAD(+) <-> NADH(2-) + CO(2) + acetyl-CoA(4-) | intracellular | 1.2.1.-, 1.2.1.51, 1.2.4.1, 1.8.1.4, 2.3.1.12 | Phep_0171 or Phep_0172 or Phep_3001 or Phep_3710 or Phep_4178 or MetaCyc_GHL9_3759_MONOMER | -
MNXR48676_i: Acetyl-CoA:carbon-dioxide ligase (ADP-forming) | acetyl-CoA(4-) + Carboxybiotin-carboxyl-carrier protein <-> malonyl-CoA(5-) + Holo-[carboxylase] | intracellular | 6.4.1.2 | Phep_0580 or Phep_1414 or Phep_3818 or Phep_3819 | -
MNXR48675_i: biotin-carboxyl-carrier-protein:carbon-dioxide ligase (ADP-forming) | ATP + bicarbonate + Holo-[carboxylase] <-> Carboxybiotin-carboxyl-carrier protein + ADP + phosphate | intracellular | 6.3.4.14 | Phep_3819 or Phep_0580 or Phep_1414 or Phep_3818 | -
MNXR63950_i | CoA + 3-oxo-5,6-dehydrosuberyl-CoA <-> acetyl-CoA(4-) + 2,3-dehydroadipyl-CoA | intracellular | 2.3.1.16, 2.3.1.n11 | MetaCyc_GHL9_3772_MONOMER | -
MNXR63951_i | H2O + 2,3-dehydroadipyl-CoA <-> 3-hydroxyadipyl-CoA | intracellular | 4.2.1.17 | MetaCyc_GHL9_226_MONOMER or MetaCyc_GHL9_2570_MONOMER | -
MNXR55229_i | 3 H(+) + acetyl-CoA(4-) + 3-hydroxyadipyl-CoA <-> CoA + 2-[(1R,6S)-1,6-dihydroxycyclohexa-2,4-dien-1-yl]acetyl-coA + 2 H2O | intracellular | - | MetaCyc_GHL9_226_MONOMER or MetaCyc_GHL9_2570_MONOMER | -
MNXR63213_i | CoA + 3-oxoadipyl-CoA(5-) <-> acetyl-CoA(4-) + succinyl-CoA | intracellular | 2.3.1.174 | MetaCyc_GHL9_3772_MONOMER | -
MNXR61980_i | CoA + O-succinyl-L-homoserinate(1-) <-> L-homoserine zwitterion + succinyl-CoA | intracellular | 2.3.1.46 | MetaCyc_GHL9_3197_MONOMER | -
MNXR63852_i | H(+) + a [2-oxoglutarate dehydrogenase E2 protein] N6-dihydrolipoyl-L-lysine + succinyl-CoA <-> CoA + a [2-oxoglutarate dehydrogenase E2 protein] N6-S-succinyldihydrolipoyl-L-lysine | intracellular | 2.3.1.61 | MetaCyc_GHL9_173_MONOMER or MetaCyc_GHL9_3764_MONOMER | -
MNXR19607_i | 2 H(+) + a [2-oxoglutarate dehydrogenase E2 protein] N6-lipoyl-L-lysine + 2-oxoglutarate <-> a [2-oxoglutarate dehydrogenase E2 protein] N6-S-succinyldihydrolipoyl-L-lysine + CO(2) | intracellular | 1.2.4.2 | MetaCyc_GHL9_3765_MONOMER | -
MNXR595_i: 2-Oxoglutarate dehydrogenase complex | CoA + 2-oxoglutarate + NAD(+) <-> NADH(2-) + CO(2) + succinyl-CoA(5-) | intracellular | 1.2.1.52, 1.2.4.2, 1.8.1.4, 2.3.1.61 | Phep_1872 or Phep_3001 or Phep_3710 or Phep_3715 or Phep_3716 | -
MNXR48458_i: 2-oxoglutarate:[dihydrolipoyllysine-residue succinyltransferase]-lipoyllysine 2-oxidoreductase (decarboxylating, acceptor-succinylating) | 2 H(+) + 2-oxoglutarate + Enzyme N6-(lipoyl)lysine <-> CO(2) + [Dihydrolipoyllysine-residue succinyltransferase] S-succinyldihydrolipoyllysine | intracellular | 1.2.4.2 | Phep_1872 or Phep_3001 or Phep_3710 or Phep_3715 or Phep_3716 | -
MNXR5662_i: RXN-13158.c | NAD(+) + (2R,3S)-3-isopropylmalate(2-) <-> NADH(2-) + CO(2) + 4-methyl-2-oxopentanoate | intracellular | 1.1.1.85 | Phep_3428 or MetaCyc_GHL9_3465_MONOMER | -
MNXR61998_i | H(+) + 4-methyl-2-oxopentanoate + an [apo BCAA dehydrogenase E2 protein] N6-lipoyl-L-lysine <-> a [apo BCAA dehydrogenase E2 protein] N6-S-[3-methylbutanoyl]dihydrolipoyl-L-lysine + CO(2) | intracellular | 1.2.4.4 | - | -
MNXR61993_i | a [apo BCAA dehydrogenase E2 protein] N6-S-[3-methylbutanoyl]dihydrolipoyl-L-lysine + CoA <-> an [apo BCAA dehydrogenase E2 protein] N6-dihydrolipoyl-L-lysine + isovaleryl-CoA | intracellular | 2.3.1.168 | - | -
MNXR37192_i | 2-methylbutanoyl-CoA + an [apo BCAA dehydrogenase E2 protein] N6-dihydrolipoyl-L-lysine <-> [lipoamide acyltransferase] N6-S-[2-methylbutanoyl]dihydrolipoyl-L-lysine + CoA | intracellular | 2.3.1.168 | - | -
MNXR20554_i | (S)-3-methyl-2-oxovalerate + an [apo BCAA dehydrogenase E2 protein] N6-lipoyl-L-lysine <-> [lipoamide acyltransferase] N6-S-[2-methylbutanoyl]dihydrolipoyl-L-lysine + CO(2) | intracellular | 1.2.4.4 | - | -
MNXR63796_i | H(+) + a dodecanoyl-[acp] + malonyl-CoA <-> CoA + CO(2) + a 3-oxo-myristoyl-[acp] | intracellular | 2.3.1.41 | MetaCyc_GHL9_1659_MONOMER or MetaCyc_GHL9_28_MONOMER or MetaCyc_GHL9_224_MONOMER or MetaCyc_GHL9_2526_MONOMER or MetaCyc_GHL9_3868_MONOMER | -
MNXR62608_i | CO(2) + phosphoenolpyruvate + IDP <-> ITP(3-) + oxaloacetate | intracellular | 4.1.1.32 | MetaCyc_GHL9_4316_MONOMER | -
MNXR6776_i | oxaloacetate + phosphate <-> bicarbonate + phosphoenolpyruvate | intracellular | 4.1.1.31 | MetaCyc_GHL9_4316_MONOMER | -
MNXR20175_i | H(+) + a carboxylated-biotinylated [BCCP dimer] + ADP + phosphate <-> ATP + bicarbonate + a biotinylated [BCCP dimer] | intracellular | 6.3.4.14 | MetaCyc_GHL9_3325_MONOMER or MetaCyc_GHL9_3870_MONOMER | -
MNXR62030_i | H(+) + ADP + phosphate + 3-methylglutaconyl-CoA <-> ATP + bicarbonate + 3-methylcrotonyl-CoA | intracellular | 6.4.1.4 | MetaCyc_GHL9_1631_MONOMER | -
MNXR1067_i: R07641 | 2 H(+) + carbamoyl phosphate(2-) + 2 ADP + phosphate <-> NH4(+) + 2 ATP + bicarbonate | intracellular | 6.3.4.16, 6.3.5.5 | MetaCyc_GHL9_125_MONOMER or MetaCyc_GHL9_710_MONOMER | -
MNXR62080_i | H(+) + ADP + phosphate + (S)-methylmalonyl-CoA <-> ATP + bicarbonate + propanoyl-CoA | intracellular | 6.4.1.3 | MetaCyc_GHL9_644_MONOMER | -
MNXR61852_i | H(+) + ADP + phosphate + malonyl-CoA <-> acetyl-CoA(4-) + ATP + bicarbonate | intracellular | 6.4.1.2 | MetaCyc_GHL9_3869_MONOMER or MetaCyc_GHL9_584_MONOMER | -
MNXR19386_i | CoA + CO(2) + an acetoacetyl-[acp] <-> acetyl-CoA(4-) + a malonyl-[acp] | intracellular | 2.3.1.180 | MetaCyc_GHL9_1630_MONOMER or MetaCyc_GHL9_4246_MONOMER | -
MNXR37880_i | CO(2) + a 3-oxo-hexanoyl-[acp] + holo-[acyl-carrier protein] <-> a butyryl-[acp] + a malonyl-[acp] | intracellular | 2.3.1.41 | MetaCyc_GHL9_28_MONOMER or MetaCyc_GHL9_224_MONOMER or MetaCyc_GHL9_2526_MONOMER or MetaCyc_GHL9_3868_MONOMER | -
MNXR23948_i | H(+) + NADH(2-) + a crotonyl-[acp] <-> a butyryl-[acp] + NAD(+) | intracellular | 1.3.1.9 | - | -
MNXR63792_i | H(+) + a butyryl-[acp] + malonyl-CoA <-> CoA + CO(2) + a 3-oxo-hexanoyl-[acp] | intracellular | 2.3.1.41 | MetaCyc_GHL9_1659_MONOMER or MetaCyc_GHL9_28_MONOMER or MetaCyc_GHL9_224_MONOMER or MetaCyc_GHL9_2526_MONOMER or MetaCyc_GHL9_3868_MONOMER | -
MNXR23864_i | H(+) + NADPH + a 3-oxo-hexanoyl-[acp] <-> an (R)-3-hydroxyhexanoyl-[acp] + NADP(+) | intracellular | 1.1.1.100 | MetaCyc_GHL9_700_MONOMER | -
MNXR23865_i | H2O + a trans hex-2-enoyl-[acp] <-> an (R)-3-hydroxyhexanoyl-[acp] | intracellular | 4.2.1.59 | - | -
MNXR22677_i | H(+) + N-acetyl-L-2-aminoadipate 6-phosphate + NADPH <-> N-acetyl-L-2-aminoadipate semialdehyde + NADP(+) + phosphate | intracellular | - | MetaCyc_GHL9_4261_MONOMER | -
MNXR62581_i | H(+) + plastoquinone-9 + NADPH <-> plastoquinol-9 + NADP(+) | intracellular | 1.6.5.2 | - | -
MNXR26753_i | 2 plastoquinol-9 + dioxygen <-> 2 plastoquinone-9 + 2 H2O + 4 hnu | intracellular | 1.10.3.9 | MetaCyc_GHL9_4124_MONOMER or MetaCyc_GHL9_4133_MONOMER | -
MNXR22015_i | plastoquinol-9 + 9,9',15-tri-cis-zeta-carotene <-> plastoquinone-9 + 15,9'-di-cis-phytofluene | intracellular | 1.3.5.5 | MetaCyc_GHL9_2114_MONOMER | -
MNXR22014_i | plastoquinol-9 + 15,9'-di-cis-phytofluene <-> plastoquinone-9 + 15-cis-phytoene | intracellular | 1.3.5.5 | MetaCyc_GHL9_2114_MONOMER | -
MNXR21412_i | 2 plastoquinol-9 + 9,9',15-tri-cis-zeta-carotene <-> 2 plastoquinone-9 + 15-cis-phytoene | intracellular | 1.3.5.5 | MetaCyc_GHL9_2114_MONOMER | -
MNXR62927_i | 2 trans,trans,cis-Geranylgeranyl diphosphate <-> 2 diphosphate(3-) + 15-cis-phytoene | intracellular | 2.5.1.32 | MetaCyc_GHL9_2113_MONOMER | -
MNXR4373_i: diphosphate phosphohydrolase | H(+) + 2 phosphate <-> diphosphate(3-) + H2O | intracellular | 3.6.1.1 | MetaCyc_GHL9_1750_MONOMER or MetaCyc_GHL9_1012_MONOMER or MetaCyc_GHL9_4118_MONOMER | -
MNXR61937_i | diphosphate(3-) + AMP + deoxyribonucleotide <-> deoxyribonucleotide + ATP + (deoxynucleotides)(m) | intracellular | 6.5.1.1 | MetaCyc_GHL9_1721_MONOMER | -
MNXR61938_i | DNA + NAD(+) + (deoxynucleotides)(m) <-> AMP + beta-nicotinamide D-ribonucleotide + (deoxynucleotides)(m) | intracellular | 6.5.1.2 | MetaCyc_GHL9_1721_MONOMER or MetaCyc_GHL9_3354_MONOMER | -
MNXR59141_i: Deoxynucleoside triphosphate:DNA deoxynucleotidyltransferase | 2'-deoxyribonucleoside triphosphate + DNA <-> diphosphate(3-) + DNA | intracellular | 2.7.7.31, 2.7.7.49, 2.7.7.7 | MetaCyc_GHL9_877_MONOMER or MetaCyc_GHL9_1266_MONOMER or MetaCyc_GHL9_1387_MONOMER or MetaCyc_GHL9_1388_MONOMER or MetaCyc_GHL9_4267_MONOMER or MetaCyc_GHL9_741_MONOMER or MetaCyc_GHL9_2422_MONOMER or MetaCyc_GHL9_2681_MONOMER or MetaCyc_GHL9_2688_MONOMER or MetaCyc_GHL9_3271_MONOMER | -
MNXR36914_i | DNA + 2,6-diamino-5-formamido-4-hydroxypyrimidine <-> a DNA containing ring-opened 7-methylguanine + H2O | intracellular | 3.2.2.23 | MetaCyc_GHL9_1758_MONOMER | -